Central Metabolism in an organism or community that the file does not name
Subsystem of P2_D5 (Mvgnu/glyclact), a genome-scale metabolic model of an organism or community that the file does not name. It holds 3 reactions and 5 genes.
The model file names no subsystems; reactions are grouped by the subsystem or pathway that their identifiers have in BiGG, VMH, KEGG or MetaCyc, so a group may be only a fragment of its pathway.

- 3-Hydroxypropanal + H+ + NADH <-> 1,3-Propanediol + NAD+ in the cytosol. 1,3-propanediol dehydrogenase (EC 1.1.1.202), encoded by NAIGPMMC_02867.
- Myo-Inositol + NAD+ -> 2-Inosose + H+ + NADH in the cytosol. Inositol 2-dehydrogenase (EC 1.1.1.18), encoded by NAIGPMMC_00320 or NAIGPMMC_00897 or NAIGPMMC_01944 or NAIGPMMC_03802.
- Vinylacetyl-CoA <-> Crotonoyl-CoA in the cytosol. Vinylacetyl-CoA Delta-isomerase (EC 5.3.3.3), no gene assigned.

Genes: NAIGPMMC_02867, NAIGPMMC_00320, NAIGPMMC_00897, NAIGPMMC_01944, NAIGPMMC_03802